One subsystem of 55565.562 (emmamglass/ProbioticsAndWomensHealth), a genome-scale metabolic model of Actinomyces graevenitzii: 3 reactions and 1 gene.
The model file names no subsystems; reactions are grouped by the subsystem or pathway that their identifiers have in BiGG, VMH, KEGG or MetaCyc, so a group may be only a fragment of its pathway.
Identifiers like pam:PANA_1376 are KEGG genes, often of other species, which seem to stand in for this genome's matching genes.

1. alkanesulfonate, reduced-FMN:oxygen oxidoreductase, EC 1.14.14.5
   Alkanesulfonate + FMNH2 + O2 ⇌ Sulfite + H2O + FMN + RCHO  (cytosol)
   Genes: pam:PANA_1376

2. L-Homocysteine Hydrogen-Sulfide-Lyase (Deaminating; 2-Oxobutanoate-Forming), EC 4.4.1.2
   H2O + Homocysteine → NH3 + H+ + 2-Oxobutyrate + H2S  (cytosol)

3. rxn40040_c
   5 H2O + 8 Cytochrome c3+ + H2S2O3 ⇌ 2 Sulfate + 11 H+ + 8 Cytochrome c2+  (cytosol)

Subsystem: Sulfur metabolism